Model Exported from COBRA Toolbox (emilpaulitz/PCM): IMP synthesis
Organism: an organism or community that the file does not name
7 reactions and 7 genes.

- 10-Formyltetrahydrofolate + 5-amino-1-(5-phospho-D-ribosyl)imidazole-4-carboxamide → 5,6,7,8-Tetrahydrofolate + 5-Formamidoimidazole-4-carboxamide ribotide in the chloroplast. AICAR transformylase (EC 2.1.2.3), encoded by ATYo_0_2G33650.
- Adenosine 5-triphosphate + Glycine + 5-phospho-beta-D-ribosylaminium → Adenosine 5-diphosphate + Orthophosphate + H+, proton + 5-phosphoribosylglycineamide in the chloroplast. PRAM_GAR lygase (EC 6.3.4.13), encoded by ATYo_0_1G18830.
- 10-Formyltetrahydrofolate + 5-phosphoribosylglycineamide → H+, proton + 5,6,7,8-Tetrahydrofolate + 5-phosphoribosyl-formylglycinamide in the chloroplast. MTHF_nfgar formyltransferase (EC 2.1.2.2), encoded by ATYo_0_1G38170.
- H2O, water + Adenosine 5-triphosphate + Glutamine + 5-phosphoribosyl-formylglycinamide → Adenosine 5-diphosphate + Orthophosphate + Glutamate + H+, proton + 5-phosphoribosyl-N-formyl glycineamidine in the chloroplast. FGAM_L-glutamate amido-ligase (EC 6.3.5.3), encoded by ATYo_0_1G66680.
- Adenosine 5-triphosphate + 5-phosphoribosyl-N-formyl glycineamidine → Adenosine 5-diphosphate + Orthophosphate + H+, proton + 5-Aminoimidazole ribonucleotide in the chloroplast. 2-Formamido-5-phospo-ribosyl acetamide cyclo-ligase (EC 6.3.3.1), encoded by ATYo_0_3G50090.
- 5-Aminoimidazole ribonucleotide + CO2, carbon dioxide → H+, proton + 5-amino-1-(5-phosphonato-D-ribosyl)imidazolium-4-carboxylate in the chloroplast. PIMCAR carboxy-lyase (EC 4.1.1.21), encoded by ATYo_0_2G36170.
- Adenosine 5-triphosphate + Aspartate + 5-amino-1-(5-phosphonato-D-ribosyl)imidazolium-4-carboxylate → Adenosine 5-diphosphate + Orthophosphate + 2 H+, proton + (2S)-2-[5-amino-1-(5-O-phosphonato-beta-D-ribosyl)imidazole-4-carboxamido]succinate in the chloroplast. SAICAR synthetase (EC 6.3.2.6), encoded by ATYo_0_3G30290.

Genes: ATYo_0_2G33650, ATYo_0_1G66680, ATYo_0_3G50090, ATYo_0_1G38170, ATYo_0_2G36170, ATYo_0_1G18830, ATYo_0_3G30290